Cardiolipin Biosynthesis CL(a-13:0/a-17:0/i-17:0/25:0) (SMP0418911)

Organism: Mus musculus
Category: Metabolite Pathway / Metabolic

Summary
Cardiolipin (CL) is an important component of the inner mitochondrial membrane where it constitutes about 20% of the total lipid composition. It is essential for the optimal function of numerous enzymes that are involved in mitochondrial energy metabolism (Wikipedia). Cardiolipin biosynthesis occurs mainly in the mitochondria, but there also exists an alternative synthesis route for CDP-diacylglycerol that takes place in the endoplasmic reticulum. This second route may supplement this pathway. All membrane-localized enzymes are coloured dark green in the image. First, dihydroxyacetone phosphate (or glycerone phosphate) from glycolysis is used by the cytosolic enzyme glycerol-3-phosphate dehydrogenase [NAD(+)] to synthesize sn-glycerol 3-phosphate. Second, the mitochondrial outer membrane enzyme glycerol-3-phosphate acyltransferase esterifies an acyl-group to the sn-1 position of sn-glycerol 3-phosphate to form 1-acyl-sn-glycerol 3-phosphate (lysophosphatidic acid or LPA). Third, the enzyme 1-acyl-sn-glycerol-3-phosphate acyltransferase converts LPA into phosphatidic acid (PA or 1,2-diacyl-sn-glycerol 3-phosphate) by esterifying an acyl-group to the sn-2 position of the glycerol backbone. PA is then transferred to the inner mitochondrial membrane to continue cardiolipin synthesis. Fourth, magnesium-dependent phosphatidate cytidylyltransferase catalyzes the conversion of PA into CDP-diacylglycerol. Fifth, CDP-diacylglycerol--glycerol-3-phosphate 3-phosphatidyltransferase synthesizes phosphatidylglycerophosphate (PGP). Sixth, phosphatidylglycerophosphatase and protein-tyrosine phosphatase dephosphorylates PGP to form phosphatidylglycerol (PG). Last, cardiolipin synthase catalyzes the synthesis of cardiolipin by transferring a phosphatidyl group from a second CDP-diacylglycerol to PG. It requires a divalent metal cation cofactor.

References
PMID 3027100, PMID 3755721, PMID 3015943, PMID 1721057, PMID 16682971, PMID 16141072